One subsystem of Path2Models BMID000000140489, a genome-scale metabolic model of Cyclobacterium marinum (strain ATCC 25205 / DSM 745): 20 reactions and 24 genes.
The model assigns no subsystems; reactions are grouped by the KEGG pathway of their KEGG reaction, so a group may be only a fragment of its pathway. Arrows are two-way because the pipeline did not curate directions.

reaction | equation | compartment | EC | gene rule | PMID
alpha-D-Glucose 6-phosphate ketol-isomerase | beta-D-fructofuranose 6-phosphate(2-) ⇌ alpha-D-glucose 6-phosphate(2-) | intracellular | 5.3.1.9 | Cycma_0379 or MetaCyc_GHDK_385_MONOMER | -
ATP:alpha-D-glucose 6-phosphotransferase | H(+) + alpha-D-glucose 6-phosphate(2-) + ADP ⇌ ATP + alpha-D-glucose | intracellular | 2.7.1.1, 2.7.1.2 | Cycma_0421 or Cycma_2059 or Cycma_3940 or Cycma_2713 | -
sucrose alpha-glucohydrolase | sucrose + H2O ⇌ beta-D-fructofuranose + alpha-D-glucose | intracellular | 3.2.1.20, 3.2.1.21, 3.2.1.22, 3.2.1.26, 3.2.1.48 | Cycma_1863 or Cycma_3413 or Cycma_3867 | -
maltose glucohydrolase | maltose + H2O ⇌ 2 alpha-D-glucose | intracellular | 3.2.1.20 | Cycma_1863 or Cycma_3413 or Cycma_3867 | -
alpha-D-Glucose 6-phosphate phosphohydrolase | H2O + alpha-D-glucose 6-phosphate(2-) ⇌ phosphate + alpha-D-glucose | intracellular | 3.1.3.9 | Cycma_0421 or Cycma_2059 or Cycma_2713 or Cycma_3940 | -
ATP:D-fructose 6-phosphotransferase | H(+) + ADP + beta-D-fructofuranose 6-phosphate(2-) ⇌ beta-D-fructofuranose + ATP | intracellular | 2.7.1.1, 2.7.1.4 | Cycma_0897 | -
UDPglucose:D-glucose-6-phosphate 1-alpha-D-glucosyltransferase | H(+) + UDP + alpha,alpha-trehalose 6-phosphate(2-) ⇌ alpha-D-glucose 6-phosphate(2-) + UDP-D-glucose(2-) | intracellular | 2.4.1.15 | Cycma_3422 or MetaCyc_GHDK_3465_MONOMER | -
alpha-D-Glucose 1-phosphate 1,6-phosphomutase | alpha-D-glucose 6-phosphate(2-) ⇌ alpha-D-glucose 1-phosphate(2-) | intracellular | 5.4.2.10, 5.4.2.2, 5.4.2.5, 5.4.2.6, 5.4.2.8 | MetaCyc_GHDK_1096_MONOMER or MetaCyc_GHDK_5031_MONOMER | -
CTP:alpha-D-glucose-1-phosphate cytidylyltransferase | H(+) + diphosphate(3-) + CDP-D-glucose(2-) ⇌ H(+) + CTP(3-) + alpha-D-glucose 1-phosphate(2-) | intracellular | 2.7.7.33 | Cycma_1329 or MetaCyc_GHDK_1337_MONOMER | -
1,4-alpha-D-Glucan:orthophosphate alpha-D-glucosyltransferase | linear maltodextrin + alpha-D-glucose 1-phosphate(2-) ⇌ starch + phosphate | intracellular | 2.4.1.1 | Cycma_4557 | -
1,4-alpha-D-Glucan:1,4-alpha-D-glucan 6-alpha-D-(1,4-alpha-D-glucano)-transferase | linear maltodextrin ⇌ starch | intracellular | 2.4.1.18 | Cycma_3907 | -
1,4-alpha-D-Glucan glucanohydrolase | starch ⇌ starch + H2O | intracellular | 3.2.1.1 | Cycma_1029 | -
UDP-glucose:NAD+ 6-oxidoreductase | H2O + UDP-D-glucose(2-) + 2 NAD(+) ⇌ 3 H(+) + 2 NADH(2-) + UDP-alpha-D-glucuronate(3-) | intracellular | 1.1.1.22 | Cycma_5090 | -
UDP-glucuronate 4-epimerase | UDP-alpha-D-galacturonate ⇌ UDP-alpha-D-glucuronate(3-) | intracellular | 5.1.3.6 | Cycma_3085 | -
Trehalose-6-phosphate phosphohydrolase | H2O + alpha,alpha-trehalose 6-phosphate(2-) ⇌ alpha,alpha-trehalose + phosphate | intracellular | 3.1.3.12 | Cycma_3422 or MetaCyc_GHDK_3465_MONOMER | -
1,4-alpha-D-Glucan:1,4-alpha-D-glucan 4-alpha-D-glycosyltransferase | maltose ⇌ D-glucopyranose + linear maltodextrin | intracellular | 2.4.1.25 | Cycma_1863 or Cycma_3413 or Cycma_3867 | -
ADP-glucose:1,4-alpha-D-glucan 4-alpha-D-glucosyltransferase | linear maltodextrin + ADP ⇌ ADP-D-glucose + linear maltodextrin | intracellular | 2.4.1.21 | Cycma_1308 | -
beta-D-Glucose 1-phosphate 1,6-phosphomutase | beta-D-glucose 1-phosphate(2-) ⇌ beta-D-glucose 6-phosphate(2-) | intracellular | 5.4.2.6 | - | -
1,4-(1,3;1,4)-beta-D-Glucan 4-glucanohydrolase | H2O + Cellulose ⇌ cellobiose + Cellulose | intracellular | 3.2.1.4, 3.2.1.91 | Cycma_2828 | -
2,6-beta-D-Fructan fructanohydrolase | H2O + Levan ⇌ Levan | intracellular | 3.2.1.65 | Cycma_1062 | -

Genes: Cycma_0379, MetaCyc_GHDK_385_MONOMER, Cycma_0421, Cycma_2059, Cycma_3940, Cycma_2713, Cycma_5090, Cycma_0897, Cycma_1863, Cycma_3413, Cycma_3867, Cycma_2828, Cycma_1329, MetaCyc_GHDK_1337_MONOMER, Cycma_3085, Cycma_3422, MetaCyc_GHDK_3465_MONOMER, Cycma_3907, Cycma_1029, Cycma_4557, Cycma_1308, Cycma_1062, MetaCyc_GHDK_1096_MONOMER, MetaCyc_GHDK_5031_MONOMER

Subsystem: Starch and sucrose metabolism